# Bacterial chemotaxis - Deinococcus sp. D7000
KEGG pathway deid02030
Organism: Deinococcus sp. D7000 (Prokaryotes > Bacteria > Deinococcota > Deinococcus)
The steps and any description are KEGG's general ones. This genome's genes are matched to them by orthology.
Only part of this genome's gene assignments is listed here.
Class: Cellular Processes > Cell motility

Chemotaxis is the process by which cells sense chemical gradients in their environment and then move towards more favorable conditions. In chemotaxis, events at the receptors control autophosphorylation of the CheA histidine kinase, and the phosphohistidine is the substrate for the response regulator CheY, which catalyzes the transfer of the phosphoryl group to a conserved aspartate. The resulting CheY-P can interact with the switch mechanism in the motor. This interaction causes a change in behavior, such as in direction or speed of rotation of flagella.

## Interactions and regulation (reference wiring, genes placed by orthology)
- Key: -> activation, -| inhibition, => induced expression, =| repressed expression, --- binding, -+- dissociation, ..> indirect effect, -/- lost interaction, ... state change.
- D-Ribose -> HLB42_19920 [rbsB]

## Genes
- HLB42_19920: ABC transporter substrate-binding protein [K10439]
